AGORA2 Enterococcus faecalis SF19: Starch and sucrose metabolism
Organism: Enterococcus faecalis SF19
10 reactions and 11 genes.

reaction | equation | compartment | EC | gene rule | PMID
BGLA: 1,4-beta-D-Glucan glucohydrolase | cellobiose + H2O => 2 D-glucose | cytosol | 3.2.1.21 | UCW_RS10310 or UCW_RS08550 or UCW_RS07385 or UCW_RS08525 | -
MADGBG: beta-glucosidase (methyl-alpha-D-glucoside) | H2O + alpha-Methyl-D-glucoside <=> D-glucose + methanol | cytosol | 3.2.1.21 | UCW_RS08525 or UCW_RS08550 or UCW_RS07385 or UCW_RS10310 | -
MBDGBG: beta-glucosidase | H2O + beta-Methylglucoside <=> D-glucose + methanol | cytosol | 3.2.1.21 | UCW_RS08525 or UCW_RS07385 or UCW_RS08550 or UCW_RS10310 | -
MLTP4: Maltose phosphorylase | Maltose + phosphate <=> beta D-Glucose 1-phosphate + D-glucose | cytosol | 2.4.1.8 | unknown gene and UCW_RS07080 | -
TREGLUDR2: alpha,alpha-Trehalose:orthophosphate beta-D-glucosyltransferase | phosphate + Trehalose <=> beta D-Glucose 1-phosphate + D-glucose | cytosol | 2.4.1.64 | unknown gene and UCW_RS07080 | -
FFSD: beta-fructofuranosidase | H2O + Sucrose 6-phosphate => D-Fructose + D-Glucose 6-phosphate | cytosol | 3.2.1.26 | - | -
TRE6PPGT: trehalose 6-phosphate:phosphate b-D-glucosyltransferase | phosphate + alpha,alpha-Trehalose 6-phosphate <=> D-Glucose 1-phosphate + D-Glucose 6-phosphate | cytosol | 2.4.1.216 | UCW_RS17080 | -
MALT: Alpha-Glucosidase | H2O + Maltose => 2 D-glucose | cytosol | 3.2.1.20 | UCW_RS09075 or UCW_RS11330 | -
MALT6PH: maltose-6-phosphate hydrolase | H2O + Maltose 6-phosphate => D-Glucose 6-phosphate + D-glucose | cytosol | 3.2.1.122 | - | -
MALTATr: maltose O-acetyltransferase | Acetyl-CoA + Maltose <=> Acetyl-maltose + CoA | cytosol | 2.3.1.79 | UCW_RS05100 or UCW_RS16140 or UCW_RS07690 | -

Genes: UCW_RS10310, UCW_RS08550, UCW_RS07385, UCW_RS08525, UCW_RS09075, UCW_RS11330, UCW_RS05100, UCW_RS16140, UCW_RS07690, UCW_RS07080, UCW_RS17080